NT5038 (franciscozorrilla/melanie_screen_GEMs): Histidine metabolism
Organism: an organism or community that the file does not name
10 reactions and 10 genes.
The model file names no subsystems; reactions are grouped by the subsystem or pathway that their identifiers have in BiGG, VMH, KEGG or MetaCyc, so a group may be only a fragment of its pathway.

- ATP + Alpha-D-Ribose 5-phosphate <-> AMP + H+ + 5-Phospho-alpha-D-ribose 1-diphosphate in the cytosol. Phosphoribosylpyrophosphate synthetase (EC 2.7.6.1), encoded by NZ_LR793266_1_17.
- ATP + 5-Phospho-alpha-D-ribose 1-diphosphate -> Diphosphate + 1-(5-Phosphoribosyl)-ATP in the cytosol. ATP phosphoribosyltransferase (EC 2.4.2.17), encoded by NZ_LR793266_1_715.
- H2O + 1-(5-Phosphoribosyl)-ATP -> H+ + Diphosphate + 1-(5-Phosphoribosyl)-AMP in the cytosol. Phosphoribosyl-ATP pyrophosphatase (EC 3.6.1.31), encoded by NZ_LR793266_1_722.
- H2O + 1-(5-Phosphoribosyl)-AMP -> 1-(5-Phosphoribosyl)-5-[(5-phosphoribosylamino)methylideneamino]imidazole-4-carboxamide in the cytosol. Phosphoribosyl-AMP cyclohydrolase (EC 3.5.4.19), encoded by NZ_LR793266_1_721.
- 1-(5-Phosphoribosyl)-5-[(5-phosphoribosylamino)methylideneamino]imidazole-4-carboxamide <-> 5-[(5-phospho-1-deoxyribulos-1-ylamino)methylideneamino]-1-(5-phosphoribosyl)imidazole-4-carboxamide in the cytosol. 1-(5-phosphoribosyl)-5-[(5-phosphoribosylamino)methylideneamino)imidazole-4-carboxamide isomerase (EC 5.3.1.16), encoded by NZ_LR793266_1_719.
- L-Glutamine + 5-[(5-phospho-1-deoxyribulos-1-ylamino)methylideneamino]-1-(5-phosphoribosyl)imidazole-4-carboxamide -> 5-Amino-1-(5-Phospho-D-ribosyl)imidazole-4-carboxamide + D-erythro-1-(Imidazol-4-yl)glycerol 3-phosphate + L-Glutamate + H+ in the cytosol. Imidazole-glycerol-3-phosphate synthase (EC 4.1.3.-), encoded by NZ_LR793266_1_718 or NZ_LR793266_1_720 or (NZ_LR793266_1_718 and NZ_LR793266_1_720).
- D-erythro-1-(Imidazol-4-yl)glycerol 3-phosphate -> H2O + 3-(Imidazol-4-yl)-2-oxopropyl phosphate in the cytosol. Imidazoleglycerol-phosphate dehydratase (EC 4.2.1.19), encoded by NZ_LR793266_1_717.
- L-Glutamate + 3-(Imidazol-4-yl)-2-oxopropyl phosphate -> 2-Oxoglutarate + L-Histidinol phosphate in the cytosol. Histidinol-phosphate transaminase (EC 2.6.1.9), encoded by NZ_LR793266_1_713.
- H2O + L-Histidinol phosphate -> L-Histidinol + Phosphate in the cytosol. Histidinol-phosphatase (EC 3.1.3.15), no gene assigned.
- H2O + L-Histidinol + 2 NAD+ -> 3 H+ + L-Histidine + 2 NADH in the cytosol. Histidinol dehydrogenase (EC 1.1.1.23), encoded by NZ_LR793266_1_716.